GCA_023347275.1 (dienerlab/2026_strain_course): thioredoxin pathway
Organism: an organism or community that the file does not name
3 reactions and 1 gene.

1. NADPH:oxidized-thioredoxin oxidoreductase (rxn05289_c0), EC 1.8.1.9
   H+ + NADPH + trdox → NADP + trdrd  (cytosol)
   Genes: CP094468_1_1894
   KEGG R02016; MetaNetX MNXR104766

2. L-cysteine,glutathione:NADP+ oxidoreductase (disulfide-forming) (rxn05910_c0), EC 1.8.1.9
   NADPH + S-Glutathionyl-L-cysteine → NADP + L-Cysteine + GSH  (cytosol)
   Genes: CP094468_1_1894
   KEGG R00900; MetaNetX MNXR106738

3. methaneselenol:NADP+ oxidoreductase (rxn16213_c0), EC 1.8.1.9
   2 H+ + 2 NADPH + Methylselenic acid → 2 H2O + 2 NADP + Methaneselenol  (cytosol)
   Genes: CP094468_1_1894